Metabolic pathways - Burkholderia seminalis (part 5 of 10)
KEGG pathway bsem01100
Organism: Burkholderia seminalis (Prokaryotes > Bacteria > Betaproteobacteria > Burkholderia)
Genes are placed on KEGG's reference pathway by orthology. The organism may not use every step.

Cobalamin biosynthesis, anaerobic, uroporphyrinogen III => sirohydrochlorin => cobyrinate a,c-diamide (module M00924, partly present):
Step 10: Cobalt-dihydro-precorrin 6 <=> Cobalt-precorrin 7. Cobalt-dihydro-precorrin 6 + S-Adenosyl-L-methionine <=> Cobalt-precorrin 7 + S-Adenosyl-L-homocysteine + CO2 (R07774, EC 2.1.1.196). Catalysed by precorrin-6B C5,15-methyltransferase / cobalt-precorrin-6B C5,C15-methyltransferase: WJ12_08290.
Step 11: Cobalt-precorrin 7 <=> Cobalt-precorrin 8. Cobalt-precorrin 7 + S-Adenosyl-L-methionine <=> Cobalt-precorrin 8 + S-Adenosyl-L-homocysteine (R07775, EC 2.1.1.289). Catalysed by precorrin-6B C5,15-methyltransferase / cobalt-precorrin-6B C5,C15-methyltransferase: WJ12_08290.
Step 12: Cobalt-precorrin 8 <=> Cobyrinate (R05814, EC 5.4.99.60). Catalysed by precorrin-8X/cobalt-precorrin-8 methylmutase: WJ12_08280.
Step 13: Cobyrinate <=> Cob(II)yrinate a,c diamide. Cobyrinate + 2 L-Glutamine + 2 ATP + 2 H2O <=> Cob(II)yrinate a,c diamide + 2 L-Glutamate + 2 ADP + 2 Orthophosphate (R05815, EC 6.3.5.11). Catalysed by cobyrinic acid a,c-diamide synthase: WJ12_08175.

Cobalamin biosynthesis, aerobic, uroporphyrinogen III => precorrin 2 => cobyrinate a,c-diamide (module M00925, partly present):
Step 1: Uroporphyrinogen III <=> Precorrin 2. Reaction R03194 (WJ12_08190, WJ12_12420, WJ12_28355, WJ12_12190), as in step 1 of module M00924.
Step 2: Precorrin 2 <=> Precorrin 3A. S-Adenosyl-L-methionine + Precorrin 2 <=> S-Adenosyl-L-homocysteine + Precorrin 3A + H+ (R03948, EC 2.1.1.130). Catalysed by precorrin-2/cobalt-factor-2 C20-methyltransferase: WJ12_08275.
Step 3: Precorrin 3A <=> Precorrin 3B. Precorrin 3A + Oxygen + NADH + H+ <=> Precorrin 3B + NAD+ + H2O (R05217, EC 1.14.13.83). Catalysed by precorrin-3B synthase: WJ12_08285.
Step 4: Precorrin 3B <=> Precorrin 4. S-Adenosyl-L-methionine + Precorrin 3B <=> S-Adenosyl-L-homocysteine + Precorrin 4 (R05180, EC 2.1.1.131). Catalysed by cobalt-precorrin 5A hydrolase / cobalt-factor III methyltransferase / precorrin-3B C17-methyltransferase: WJ12_08270.
Step 5: Precorrin 4 <=> Precorrin 5. S-Adenosyl-L-methionine + Precorrin 4 <=> S-Adenosyl-L-homocysteine + Precorrin 5 (R05181, EC 2.1.1.133). Catalysed by precorrin-4/cobalt-precorrin-4 C11-methyltransferase: WJ12_08305.
Step 6: Precorrin 5 <=> Precorrin 6X. Reaction R05219. No gene is listed for this step.
Step 7: Precorrin 6X <=> Precorrin 6Y. Precorrin 6Y + NADP+ <=> Precorrin 6X + NADPH + H+ (R05150, EC 1.3.1.54). Catalysed by precorrin-6A/cobalt-precorrin-6A reductase: WJ12_08300.
Step 8: Precorrin 6Y <=> Precorrin 8X. 2 S-Adenosyl-L-methionine + Precorrin 6Y <=> 2 S-Adenosyl-L-homocysteine + Precorrin 8X + CO2 (R05149, EC 2.1.1.132). Catalysed by precorrin-6B C5,15-methyltransferase / cobalt-precorrin-6B C5,C15-methyltransferase: WJ12_08290.
Step 9: Precorrin 8X <=> Hydrogenobyrinate (R05177, EC 5.4.99.61). Catalysed by precorrin-8X/cobalt-precorrin-8 methylmutase: WJ12_08280.
Step 10: Hydrogenobyrinate <=> Hydrogenobyrinate a,c diamide. Hydrogenobyrinate + 2 L-Glutamine + 2 ATP + 2 H2O <=> Hydrogenobyrinate a,c diamide + 2 Orthophosphate + 2 L-Glutamate + 2 ADP (R05224, EC 6.3.5.9). Catalysed by cobyrinic acid a,c-diamide synthase: WJ12_08175.
Step 11: Hydrogenobyrinate a,c diamide <=> Cob(II)yrinate a,c diamide. Hydrogenobyrinate a,c diamide + Cobalt ion + ATP + H2O <=> Cob(II)yrinate a,c diamide + Orthophosphate + ADP + H+ (R05227, EC 6.6.1.2). Catalysed by cobaltochelatase CobN: WJ12_08200; cobaltochelatase CobS: WJ12_20355; cobaltochelatase CobT: WJ12_20350.

KDO2-lipid A biosynthesis, Raetz pathway, LpxL-LpxM type (module M00060, partly present):
Step 1: UDP-N-acetyl-alpha-D-glucosamine <=> UDP-3-O-(3-hydroxytetradecanoyl)-N-acetylglucosamine. (3R)-3-Hydroxytetradecanoyl-[acyl-carrier protein] + UDP-N-acetyl-alpha-D-glucosamine <=> Acyl-carrier protein + UDP-3-O-(3-hydroxytetradecanoyl)-N-acetylglucosamine (R04567, EC 2.3.1.129). Catalysed by UDP-N-acetylglucosamine acyltransferase: WJ12_10075.
Step 2: UDP-3-O-(3-hydroxytetradecanoyl)-N-acetylglucosamine <=> UDP-3-O-(3-hydroxytetradecanoyl)-D-glucosamine. UDP-3-O-(3-hydroxytetradecanoyl)-N-acetylglucosamine + H2O <=> UDP-3-O-(3-hydroxytetradecanoyl)-D-glucosamine + Acetate (R04587, EC 3.5.1.108). Catalysed by UDP-3-O-[3-hydroxymyristoyl] N-acetylglucosamine deacetylase: WJ12_02470, WJ12_03525.
Step 3: UDP-3-O-(3-hydroxytetradecanoyl)-D-glucosamine <=> UDP-2,3-bis(3-hydroxytetradecanoyl)glucosamine. UDP-3-O-(3-hydroxytetradecanoyl)-D-glucosamine + (3R)-3-Hydroxytetradecanoyl-[acyl-carrier protein] <=> UDP-2,3-bis(3-hydroxytetradecanoyl)glucosamine + Acyl-carrier protein (R04550, EC 2.3.1.191). Catalysed by UDP-3-O-[3-hydroxymyristoyl] glucosamine N-acyltransferase: WJ12_10085.
Step 4: UDP-2,3-bis(3-hydroxytetradecanoyl)glucosamine <=> Lipid X. UDP-2,3-bis(3-hydroxytetradecanoyl)glucosamine + H2O <=> UMP + Lipid X (R04549, EC 3.6.1.54). Catalysed by UDP-2,3-diacylglucosamine hydrolase: WJ12_10505.
Step 5: UDP-2,3-bis(3-hydroxytetradecanoyl)glucosamine + Lipid X <=> Lipid A disaccharide. UDP-2,3-bis(3-hydroxytetradecanoyl)glucosamine + Lipid X <=> UDP + Lipid A disaccharide (R04606, EC 2.4.1.182). Catalysed by lipid-A-disaccharide synthase: WJ12_10070.
Step 6: Lipid A disaccharide <=> 2,3,2'3'-Tetrakis(3-hydroxytetradecanoyl)-D-glucosaminyl-1,6-beta-D-glucosamine 1,4'-bisphosphate. ATP + Lipid A disaccharide <=> ADP + 2,3,2'3'-Tetrakis(3-hydroxytetradecanoyl)-D-glucosaminyl-1,6-beta-D-glucosamine 1,4'-bisphosphate (R04657, EC 2.7.1.130). Catalysed by tetraacyldisaccharide 4'-kinase: WJ12_12785.
Step 7: 2,3,2'3'-Tetrakis(3-hydroxytetradecanoyl)-D-glucosaminyl-1,6-beta-D-glucosamine 1,4'-bisphosphate <=> 3-Deoxy-D-manno-octulosonyl-lipid IV(A). 2,3,2'3'-Tetrakis(3-hydroxytetradecanoyl)-D-glucosaminyl-1,6-beta-D-glucosamine 1,4'-bisphosphate + CMP-3-deoxy-D-manno-octulosonate <=> 3-Deoxy-D-manno-octulosonyl-lipid IV(A) + CMP (R04658, EC 2.4.99.12). Catalysed by 3-deoxy-D-manno-octulosonic-acid transferase: WJ12_04100.
Step 8: 3-Deoxy-D-manno-octulosonyl-lipid IV(A) <=> KDO2-lipid IVA. 3-Deoxy-D-manno-octulosonyl-lipid IV(A) + CMP-3-deoxy-D-manno-octulosonate <=> KDO2-lipid IVA + CMP (R05074, EC 2.4.99.13). Catalysed by 3-deoxy-D-manno-octulosonic-acid transferase: WJ12_04100.
Step 9: KDO2-lipid IVA <=> Lauroyl-KDO2-lipid IV(A). Dodecanoyl-[acyl-carrier protein] + KDO2-lipid IVA <=> Lauroyl-KDO2-lipid IV(A) + Acyl-carrier protein (R05146, EC 2.3.1.241). Catalysed by Kdo2-lipid IVA lauroyltransferase/acyltransferase: WJ12_15445.
Step 10: Lauroyl-KDO2-lipid IV(A) <=> KDO2-lipid A. Reaction R05075. No gene is listed for this step.

Methionine biosynthesis, aspartate => homoserine => methionine (module M00017, partly present):
Step 1: L-Aspartate <=> 4-Phospho-L-aspartate. Reaction R00480 (WJ12_10465), as in step 1 of module M00016.
Step 2: 4-Phospho-L-aspartate <=> L-Aspartate 4-semialdehyde. Reaction R02291 (WJ12_25210), as in step 2 of module M00016.
Step 3: L-Aspartate 4-semialdehyde <=> L-Homoserine. Reaction R01773 (WJ12_09295), as in step 3 of module M00018. Alternatively: Reaction R01775 (WJ12_09295), as in step 3 of module M00018.
Step 4: L-Homoserine <=> O-Succinyl-L-homoserine. Succinyl-CoA + L-Homoserine <=> CoA + O-Succinyl-L-homoserine (R01777, EC 2.3.1.46). Catalysed by homoserine O-acetyltransferase/O-succinyltransferase: metX (WJ12_15525), WJ12_17765.
Step 5: O-Succinyl-L-homoserine <=> L-Cystathionine. Reaction R03260. No gene is listed for this step.
Step 6: From the product of step 3: L-Homoserine <=> O-Phospho-L-homoserine. Reaction R01771 (WJ12_24460), as in step 4 of module M00018.
Step 7: O-Phospho-L-homoserine <=> L-Cystathionine. Reaction R13363. No gene is listed for this step.
Step 8: L-Cystathionine <=> L-Homocysteine. L-Cystathionine + H2O <=> L-Homocysteine + Ammonia + Pyruvate (R01286, EC 4.4.1.13). Catalysed by cysteine-S-conjugate beta-lyase: WJ12_08530, WJ12_08920.
Step 9: L-Homocysteine <=> L-Methionine. 5-Methyltetrahydrofolate + L-Homocysteine <=> Tetrahydrofolate + L-Methionine (R00946, EC 2.1.1.13). Catalysed by 5-methyltetrahydrofolate--homocysteine methyltransferase: WJ12_14655, WJ12_14660. Alternatively: 5-Methyltetrahydropteroyltri-L-glutamate + L-Homocysteine <=> Tetrahydropteroyltri-L-glutamate + L-Methionine (R04405, EC 2.1.1.14). Catalysed by 5-methyltetrahydropteroyltriglutamate--homocysteine methyltransferase: WJ12_32455.

Reductive citrate cycle (Arnon-Buchanan cycle) (module M00173, partly present):
Step 1: Acetyl-CoA <=> Pyruvate. Reaction R01196 or R10866. No gene is listed for this step.
Step 2: Pyruvate <=> Phosphoenolpyruvate. ATP + Pyruvate + H2O <=> AMP + Phosphoenolpyruvate + Orthophosphate (R00199, EC 2.7.9.2). Catalysed by pyruvate, water dikinase: WJ12_10050.
Step 3: Phosphoenolpyruvate <=> Oxaloacetate. Orthophosphate + Oxaloacetate <=> H2O + Phosphoenolpyruvate + CO2 (R00345, EC 4.1.1.31). Catalysed by phosphoenolpyruvate carboxylase: WJ12_12200.
Step 4: Oxaloacetate <=> (S)-Malate. Reaction R00342 (WJ12_25065), as in step 10 of module M00009.
Step 5: (S)-Malate <=> Fumarate. Reaction R01082 (WJ12_11100, WJ12_05070), as in step 9 of module M00009.
Step 6: Fumarate <=> Succinate. Reaction R02164 (WJ12_25085, sdhB, WJ12_25075, WJ12_25080), as in step 8 of module M00009.
Step 7: Succinate <=> Succinyl-CoA. Reaction R00405 (WJ12_13260, sucC), as in step 7 of module M00009.
Step 8: Succinyl-CoA <=> 2-Oxoglutarate. Reaction R01197. No gene is listed for this step.
Step 9: 2-Oxoglutarate <=> Isocitrate. Reaction R00267 (WJ12_12685, WJ12_12690), as in step 3 of module M00009.
Step 10: Isocitrate <=> cis-Aconitate. Reaction R01900 (acnA, WJ12_29310), as in step 2 of module M00009.
Step 11: cis-Aconitate <=> Citrate. Reaction R01325 (acnA, WJ12_29310), as in step 2 of module M00009.
Step 12: Citrate <=> (3S)-Citryl-CoA. Reaction R01322. No gene is listed for this step.
Step 13: (3S)-Citryl-CoA <=> Oxaloacetate + Acetyl-CoA. Reaction R00354. No gene is listed for this step.

Pimeloyl-ACP biosynthesis, BioC-BioH pathway, malonyl-ACP => pimeloyl-ACP (module M00572, partly present):
Step 1: Malonyl-[acyl-carrier protein] <=> Malonyl-[acp] methyl ester. S-Adenosyl-L-methionine + Malonyl-[acyl-carrier protein] <=> S-Adenosyl-L-homocysteine + Malonyl-[acp] methyl ester (R09543, EC 2.1.1.197). Catalysed by malonyl-CoA O-methyltransferase: WJ12_14315.
Step 2: Malonyl-[acp] methyl ester <=> 3-Ketoglutaryl-[acp] methyl ester. Malonyl-[acp] methyl ester + Malonyl-[acyl-carrier protein] <=> 3-Ketoglutaryl-[acp] methyl ester + CO2 + Acyl-carrier protein (R10115, EC 2.3.1.179, 2.3.1.41). Catalysed by 3-oxoacyl-[acyl-carrier-protein] synthase I: WJ12_13840; 3-oxoacyl-[acyl-carrier-protein] synthase II: WJ12_05250.
Step 3: 3-Ketoglutaryl-[acp] methyl ester <=> 3-Hydroxyglutaryl-[acp] methyl ester. 3-Ketoglutaryl-[acp] methyl ester + NADPH + H+ <=> 3-Hydroxyglutaryl-[acp] methyl ester + NADP+ (R10116, EC 1.1.1.100). Catalysed by 3-oxoacyl-[acyl-carrier protein] reductase: fabG, WJ12_06990, WJ12_11610, WJ12_12000, WJ12_12470, WJ12_13800, WJ12_17680, WJ12_17915, WJ12_23170, WJ12_27515, WJ12_30075.
Step 4: 3-Hydroxyglutaryl-[acp] methyl ester <=> Enoylglutaryl-[acp] methyl ester. 3-Hydroxyglutaryl-[acp] methyl ester <=> Enoylglutaryl-[acp] methyl ester + H2O (R10117, EC 4.2.1.59). Catalysed by 3-hydroxyacyl-[acyl-carrier-protein] dehydratase: fabZ.
Step 5: Enoylglutaryl-[acp] methyl ester <=> Glutaryl-[acp] methyl ester. Enoylglutaryl-[acp] methyl ester + NADPH + H+ <=> Glutaryl-[acp] methyl ester + NADP+ (R10118, EC 1.3.1.10). Catalysed by enoyl-[acyl-carrier protein] reductase I: WJ12_16445.
Step 6: Glutaryl-[acp] methyl ester <=> 3-Ketopimeloyl-[acp] methyl ester. Glutaryl-[acp] methyl ester + Malonyl-[acyl-carrier protein] <=> 3-Ketopimeloyl-[acp] methyl ester + CO2 + Acyl-carrier protein (R10119, EC 2.3.1.179, 2.3.1.41). Catalysed by 3-oxoacyl-[acyl-carrier-protein] synthase I: WJ12_13840; 3-oxoacyl-[acyl-carrier-protein] synthase II: WJ12_05250.
Step 7: 3-Ketopimeloyl-[acp] methyl ester <=> 3-Hydroxypimeloyl-[acp] methyl ester. 3-Ketopimeloyl-[acp] methyl ester + NADPH + H+ <=> 3-Hydroxypimeloyl-[acp] methyl ester + NADP+ (R10120, EC 1.1.1.100). Catalysed by 3-oxoacyl-[acyl-carrier protein] reductase: fabG, WJ12_06990, WJ12_11610, WJ12_12000, WJ12_12470, WJ12_13800, WJ12_17680, WJ12_17915, WJ12_23170, WJ12_27515, WJ12_30075.
Step 8: 3-Hydroxypimeloyl-[acp] methyl ester <=> Enoylpimeloyl-[acp] methyl ester. 3-Hydroxypimeloyl-[acp] methyl ester <=> Enoylpimeloyl-[acp] methyl ester + H2O (R10121, EC 4.2.1.59). Catalysed by 3-hydroxyacyl-[acyl-carrier-protein] dehydratase: fabZ.
Step 9: Enoylpimeloyl-[acp] methyl ester <=> Pimeloyl-[acyl-carrier protein] methyl ester. Enoylpimeloyl-[acp] methyl ester + NADPH + H+ <=> Pimeloyl-[acyl-carrier protein] methyl ester + NADP+ (R10122, EC 1.3.1.10). Catalysed by enoyl-[acyl-carrier protein] reductase I: WJ12_16445.
Step 10: Pimeloyl-[acyl-carrier protein] methyl ester <=> Pimeloyl-[acyl-carrier protein]. Reaction R09725. No gene is listed for this step.

C5 isoprenoid biosynthesis, non-mevalonate pathway (module M00096, partly present):
Step 1: D-Glyceraldehyde 3-phosphate + Pyruvate <=> 1-Deoxy-D-xylulose 5-phosphate. Pyruvate + D-Glyceraldehyde 3-phosphate <=> 1-Deoxy-D-xylulose 5-phosphate + CO2 (R05636, EC 2.2.1.7). Catalysed by 1-deoxy-D-xylulose-5-phosphate synthase: WJ12_24760.
Step 2: 1-Deoxy-D-xylulose 5-phosphate <=> 2-C-Methyl-D-erythritol 4-phosphate. 2-C-Methyl-D-erythritol 4-phosphate + NADP+ <=> 1-Deoxy-D-xylulose 5-phosphate + NADPH + H+ (R05688, EC 1.1.1.267). Catalysed by 1-deoxy-D-xylulose-5-phosphate reductoisomerase: WJ12_10105.
Step 3: 2-C-Methyl-D-erythritol 4-phosphate <=> 4-(Cytidine 5'-diphospho)-2-C-methyl-D-erythritol. 2-C-Methyl-D-erythritol 4-phosphate + CTP <=> 4-(Cytidine 5'-diphospho)-2-C-methyl-D-erythritol + Diphosphate (R05633, EC 2.7.7.60). Catalysed by 2-C-methyl-D-erythritol 4-phosphate cytidylyltransferase: WJ12_09755.
Step 4: 4-(Cytidine 5'-diphospho)-2-C-methyl-D-erythritol <=> 2-Phospho-4-(cytidine 5'-diphospho)-2-C-methyl-D-erythritol. 4-(Cytidine 5'-diphospho)-2-C-methyl-D-erythritol + ATP <=> 2-Phospho-4-(cytidine 5'-diphospho)-2-C-methyl-D-erythritol + ADP (R05634, EC 2.7.1.148). Catalysed by 4-diphosphocytidyl-2-C-methyl-D-erythritol kinase: ipk (WJ12_14070).
Step 5: 2-Phospho-4-(cytidine 5'-diphospho)-2-C-methyl-D-erythritol <=> 2-C-Methyl-D-erythritol 2,4-cyclodiphosphate. 2-Phospho-4-(cytidine 5'-diphospho)-2-C-methyl-D-erythritol <=> 2-C-Methyl-D-erythritol 2,4-cyclodiphosphate + CMP (R05637, EC 4.6.1.12). Catalysed by 2-C-methyl-D-erythritol 2,4-cyclodiphosphate synthase: WJ12_09750.
Step 6: 2-C-Methyl-D-erythritol 2,4-cyclodiphosphate <=> 1-Hydroxy-2-methyl-2-butenyl 4-diphosphate. 2-C-Methyl-D-erythritol 2,4-cyclodiphosphate + 2 Reduced ferredoxin <=> 1-Hydroxy-2-methyl-2-butenyl 4-diphosphate + H2O + 2 Oxidized ferredoxin (R08689, EC 1.17.7.1). Catalysed by (E)-4-hydroxy-3-methylbut-2-enyl-diphosphate synthase: ispG (WJ12_09085). Alternatively: 1-Hydroxy-2-methyl-2-butenyl 4-diphosphate + H2O + Oxidized flavodoxin <=> 2-C-Methyl-D-erythritol 2,4-cyclodiphosphate + Reduced flavodoxin (R10859, EC 1.17.7.3). Catalysed by (E)-4-hydroxy-3-methylbut-2-enyl-diphosphate synthase: ispG.
Step 7: 1-Hydroxy-2-methyl-2-butenyl 4-diphosphate <=> Isopentenyl diphosphate. 1-Hydroxy-2-methyl-2-butenyl 4-diphosphate + 2 Reduced ferredoxin + 2 H+ <=> Isopentenyl diphosphate + 2 Oxidized ferredoxin + H2O (R05884, EC 1.17.7.4). Catalysed by 4-hydroxy-3-methylbut-2-en-1-yl diphosphate reductase: ispH (WJ12_12565), WJ12_33595.
Step 8: Isopentenyl diphosphate <=> Dimethylallyl diphosphate. Reaction R01123. No gene is listed for this step.

Phenylacetate degradation, phenylaxetate => acetyl-CoA/succinyl-CoA (module M00878, partly present):
Step 1: Phenylacetic acid <=> Phenylacetyl-CoA. ATP + Phenylacetic acid + CoA <=> AMP + Diphosphate + Phenylacetyl-CoA (R02539, EC 6.2.1.30). Catalysed by phenylacetate-CoA ligase: WJ12_02315, WJ12_28460.
Step 2: Phenylacetyl-CoA <=> 2-(1,2-Epoxy-1,2-dihydrophenyl)acetyl-CoA. Phenylacetyl-CoA + Oxygen + NADPH + H+ <=> 2-(1,2-Epoxy-1,2-dihydrophenyl)acetyl-CoA + H2O + NADP+ (R09838, EC 1.14.13.149). Catalysed by ring-1,2-phenylacetyl-CoA epoxidase subunit PaaA: WJ12_01295; ring-1,2-phenylacetyl-CoA epoxidase subunit PaaB: WJ12_01290; ring-1,2-phenylacetyl-CoA epoxidase subunit PaaC: WJ12_01285; ring-1,2-phenylacetyl-CoA epoxidase subunit PaaD: WJ12_01280; ring-1,2-phenylacetyl-CoA epoxidase subunit PaaE: WJ12_01275.
Step 3: 2-(1,2-Epoxy-1,2-dihydrophenyl)acetyl-CoA <=> 2-Oxepin-2(3H)-ylideneacetyl-CoA (R09837, EC 5.3.3.18). Catalysed by 2-(1,2-epoxy-1,2-dihydrophenyl)acetyl-CoA isomerase: WJ12_02325.
Step 4: 2-Oxepin-2(3H)-ylideneacetyl-CoA <=> 3-Oxo-5,6-dehydrosuberyl-CoA semialdehyde. Reaction R09836. No gene is listed for this step.
Step 5: 3-Oxo-5,6-dehydrosuberyl-CoA semialdehyde <=> 3-Oxo-5,6-dehydrosuberyl-CoA. Reaction R09820. No gene is listed for this step.
Step 6: 3-Oxo-5,6-dehydrosuberyl-CoA <=> 5-Carboxy-2-pentenoyl-CoA. 3-Oxo-5,6-dehydrosuberyl-CoA + CoA <=> 5-Carboxy-2-pentenoyl-CoA + Acetyl-CoA (R09839, EC 2.3.1.223). Catalysed by 2-(1,2-epoxy-1,2-dihydrophenyl)acetyl-CoA isomerase: WJ12_02325.
Step 7: 5-Carboxy-2-pentenoyl-CoA <=> (3S)-3-Hydroxyadipyl-CoA. 5-Carboxy-2-pentenoyl-CoA + H2O <=> (3S)-3-Hydroxyadipyl-CoA (R06942, EC 4.2.1.17). Catalysed by enoyl-CoA hydratase: WJ12_02340.
Step 8: (3S)-3-Hydroxyadipyl-CoA <=> 3-Oxoadipyl-CoA. (3S)-3-Hydroxyadipyl-CoA + NAD+ <=> 3-Oxoadipyl-CoA + NADH + H+ (R06941, EC 1.1.1.157). Catalysed by 3-hydroxybutyryl-CoA dehydrogenase: WJ12_18090, WJ12_23250, WJ12_28465.
Step 9: 3-Oxoadipyl-CoA <=> Succinyl-CoA. Succinyl-CoA + Acetyl-CoA <=> CoA + 3-Oxoadipyl-CoA (R00829, EC 2.3.1.16). Catalysed by acetyl-CoA acyltransferase: WJ12_13605.

NAD biosynthesis, tryptophan => quinolinate => NAD (module M00912, partly present):
Step 1: L-Tryptophan <=> L-Formylkynurenine. L-Tryptophan + Oxygen <=> L-Formylkynurenine (R00678, EC 1.13.11.11). Catalysed by tryptophan 2,3-dioxygenase: WJ12_12955.
Step 2: L-Formylkynurenine <=> L-Kynurenine. L-Formylkynurenine + H2O <=> Formate + L-Kynurenine (R01959, EC 3.5.1.9). Catalysed by arylformamidase: WJ12_08395; arylformamidase: WJ12_12945.
Step 3: L-Kynurenine <=> 3-Hydroxy-L-kynurenine. Reaction R01960. No gene is listed for this step.
Step 4: 3-Hydroxy-L-kynurenine <=> 3-Hydroxyanthranilate. 3-Hydroxy-L-kynurenine + H2O <=> 3-Hydroxyanthranilate + L-Alanine (R02668, EC 3.7.1.3). Catalysed by kynureninase: WJ12_12950.
Step 5: 3-Hydroxyanthranilate <=> 2-Amino-3-carboxymuconate semialdehyde. Reaction R02665. No gene is listed for this step.
Step 6: 2-Amino-3-carboxymuconate semialdehyde <=> Quinolinate. Quinolinate + H2O <=> 2-Amino-3-carboxymuconate semialdehyde (R04293). Non-enzymatic.
Step 7: Quinolinate <=> Nicotinate D-ribonucleotide. Reaction R03348 (WJ12_12595), as in step 3 of module M00115.
Step 8: Nicotinate D-ribonucleotide <=> Deamino-NAD+. Reaction R03005 (WJ12_11635, WJ12_30475), as in step 4 of module M00115.
Step 9: Deamino-NAD+ <=> NAD+. Reaction R00189 (WJ12_32410), as in step 5 of module M00115. Alternatively: Reaction R00257 (WJ12_12130), as in step 5 of module M00115.

Formaldehyde assimilation, serine pathway (module M00346, partly present):
Step 1: Glycine <=> L-Serine. Reaction R00945 (glyA), as in step 4 of module M00975.
Step 2: L-Serine <=> Hydroxypyruvate. Reaction R00588. No gene is listed for this step.
Step 3: Hydroxypyruvate <=> D-Glycerate. D-Glycerate + NAD+ <=> Hydroxypyruvate + NADH + H+ (R01388, EC 1.1.1.29, 1.1.1.81). Catalysed by glycerate dehydrogenase: WJ12_08375; glyoxylate/hydroxypyruvate/2-ketogluconate reductase: WJ12_05145, WJ12_08675; glyoxylate/hydroxypyruvate reductase: WJ12_14845, WJ12_19775.
Step 4: D-Glycerate <=> 2-Phospho-D-glycerate. D-Glycerate + ATP <=> 2-Phospho-D-glycerate + ADP (R08572, EC 2.7.1.165). Catalysed by glycerate 2-kinase: WJ12_09660.
Step 5: 2-Phospho-D-glycerate <=> Phosphoenolpyruvate. Reaction R00658 (eno), as in step 9 of module M00001.
Step 6: Phosphoenolpyruvate <=> Oxaloacetate. Reaction R00345 (WJ12_12200), as in step 3 of module M00173.
Step 7: Oxaloacetate <=> (S)-Malate. Reaction R00342 (WJ12_25065), as in step 10 of module M00009.
Step 8: (S)-Malate <=> L-Malyl-CoA. Reaction R01256. No gene is listed for this step.
Step 9: L-Malyl-CoA <=> Glyoxylate. Reaction R00473. No gene is listed for this step.
Step 10: Glyoxylate <=> Glycine. Reaction R00588. No gene is listed for this step.

De novo pyrimidine biosynthesis, glutamine (+ PRPP) => UMP (module M00051, partly present):
Step 1: L-Glutamine <=> Carbamoyl phosphate. 2 ATP + L-Glutamine + HCO3- + H2O <=> 2 ADP + Orthophosphate + L-Glutamate + Carbamoyl phosphate (R00575, EC 6.3.5.5). Catalysed by carbamoyl-phosphate synthase large subunit: carB (WJ12_06345); carbamoyl-phosphate synthase small subunit: WJ12_06335.
Step 2: Carbamoyl phosphate <=> N-Carbamoyl-L-aspartate. Carbamoyl phosphate + L-Aspartate <=> Orthophosphate + N-Carbamoyl-L-aspartate (R01397, EC 2.1.3.2). Catalysed by aspartate carbamoyltransferase catalytic subunit: pyrB (WJ12_03955), WJ12_30105.
Step 3: N-Carbamoyl-L-aspartate <=> (S)-Dihydroorotate. (S)-Dihydroorotate + H2O <=> N-Carbamoyl-L-aspartate (R01993, EC 3.5.2.3). Catalysed by dihydroorotase: WJ12_03000, WJ12_03960, WJ12_32665.
Step 4: (S)-Dihydroorotate <=> Orotate. (S)-Dihydroorotate + Quinone <=> Orotate + Hydroquinone (R01868, EC 1.3.5.2). Catalysed by dihydroorotate dehydrogenase: WJ12_07690.
Step 5: Orotate + 5-Phospho-alpha-D-ribose 1-diphosphate <=> Orotidine 5'-phosphate. Orotidine 5'-phosphate + Diphosphate <=> Orotate + 5-Phospho-alpha-D-ribose 1-diphosphate (R01870, EC 2.4.2.10). Catalysed by orotate phosphoribosyltransferase: WJ12_01230.
Step 6: Orotidine 5'-phosphate <=> UMP. Orotidine 5'-phosphate <=> UMP + CO2 (R00965, EC 4.1.1.23). Catalysed by orotidine-5'-phosphate decarboxylase: pyrF (WJ12_02750).

Xylene degradation, xylene => methylbenzoate (module M00537, partly present):
Step 1: p-Xylene <=> 4-Methylbenzyl alcohol. Reaction R05288. No gene is listed for this step.
Step 2: 4-Methylbenzyl alcohol <=> p-Tolualdehyde. 4-Methylbenzyl alcohol + NAD+ <=> p-Tolualdehyde + NADH + H+ (R05282, EC 1.1.1.90). Catalysed by aryl-alcohol dehydrogenase: WJ12_16795.
Step 3: p-Tolualdehyde <=> Toluate. p-Tolualdehyde + NADP+ + H2O <=> Toluate + NADPH + H+ (R05289, EC 1.2.1.28). Catalysed by benzaldehyde dehydrogenase (NAD): WJ12_16790, WJ12_29795.
Step 4: New starting compound: o-Xylene <=> 2-Methylbenzyl alcohol. Reaction R05442. No gene is listed for this step.
Step 5: 2-Methylbenzyl alcohol <=> 2-Methylbenzaldehyde. 2-Methylbenzyl alcohol + NAD+ <=> 2-Methylbenzaldehyde + NADH + H+ (R05348, EC 1.1.1.90). Catalysed by aryl-alcohol dehydrogenase: WJ12_16795.
Step 6: 2-Methylbenzaldehyde <=> o-Toluate. 2-Methylbenzaldehyde + NADP+ + H2O <=> o-Toluate + NADPH + H+ (R05663, EC 1.2.1.28). Catalysed by benzaldehyde dehydrogenase (NAD): WJ12_16790, WJ12_29795.
Step 7: New starting compound: m-Xylene <=> 3-Methylbenzyl alcohol. Reaction R05443. No gene is listed for this step.
Step 8: 3-Methylbenzyl alcohol <=> 3-Methylbenzaldehyde. 3-Methylbenzyl alcohol + NAD+ <=> 3-Methylbenzaldehyde + NADH + H+ (R05347, EC 1.1.1.90). Catalysed by aryl-alcohol dehydrogenase: WJ12_16795.
Step 9: 3-Methylbenzaldehyde <=> m-Methylbenzoate. 3-Methylbenzaldehyde + NADP+ + H2O <=> m-Methylbenzoate + NADPH + H+ (R05664, EC 1.2.1.28). Catalysed by benzaldehyde dehydrogenase (NAD): WJ12_16790, WJ12_29795.

Lysine degradation, bacteria, L-lysine => D-lysine => succinate (module M00960, partly present):
Step 1: L-Lysine <=> D-Lysine (R00460, EC 5.1.1.10). Catalysed by amino-acid racemase: WJ12_10800.
Step 2: D-Lysine <=> 6-Amino-2-oxohexanoate (R13034). Catalysed by D-lysine oxidase: WJ12_03845, WJ12_31275.
Step 3: 6-Amino-2-oxohexanoate <=> Delta1-Piperideine-2-carboxylate. 6-Amino-2-oxohexanoate <=> Delta1-Piperideine-2-carboxylate + H2O (R04175). Non-enzymatic.
Step 4: Delta1-Piperideine-2-carboxylate <=> L-Pipecolate. L-Pipecolate + NADP+ <=> Delta1-Piperideine-2-carboxylate + NADPH + H+ (R02203, EC 1.5.1.1, 1.5.1.21). Catalysed by delta1-piperideine-2-carboxylate reductase: WJ12_26160; 1-piperideine-2-carboxylate/1-pyrroline-2-carboxylate reductase [NAD(P)H]: WJ12_27260.
Step 5: L-Pipecolate <=> (S)-2,3,4,5-Tetrahydropyridine-2-carboxylate. Reaction R08414. No gene is listed for this step.
Step 6: (S)-2,3,4,5-Tetrahydropyridine-2-carboxylate <=> L-2-Aminoadipate 6-semialdehyde. Reaction R02317. No gene is listed for this step.
Step 7: L-2-Aminoadipate 6-semialdehyde <=> L-2-Aminoadipate (R13037). Catalysed by L-aminoadipate-semialdehyde dehydrogenase: WJ12_32370.
Step 8: L-2-Aminoadipate <=> 2-Oxoadipate. L-2-Aminoadipate + 2-Oxoglutarate <=> 2-Oxoadipate + L-Glutamate (R01939, EC 2.6.1.39). Catalysed by 2-aminoadipate transaminase: WJ12_11895, WJ12_22610.
Step 9: 2-Oxoadipate <=> (R)-2-Hydroxyglutarate. Reaction R13011. No gene is listed for this step.
Step 10: (R)-2-Hydroxyglutarate <=> 2-Oxoglutarate (R13036, EC 1.1.-.-). Catalysed by (R)-2-hydroxyglutarate dehydrogenase: WJ12_19035.
Step 11: 2-Oxoglutarate <=> Succinate. Reaction R12216. No gene is listed for this step.

Thiamine biosynthesis, prokaryotes, AIR (+ DXP/glycine) => TMP/TPP (module M00895, partly present):
Step 1: Sulfur-carrier protein <=> Adenylyl-[sulfur-carrier protein]. Reaction R07459. No gene is listed for this step.
Step 2: Adenylyl-[sulfur-carrier protein] <=> Thiocarboxy-[sulfur-carrier protein]. Reaction R07461. No gene is listed for this step.
Step 3: New starting compound: Glycine <=> Iminoglycine. Glycine + Oxygen <=> Iminoglycine + Hydrogen peroxide (R07463, EC 1.4.3.19). Catalysed by glycine oxidase: WJ12_00815, WJ12_01735.
Step 4: 1-Deoxy-D-xylulose 5-phosphate + Iminoglycine + Thiocarboxy-[sulfur-carrier protein] <=> 2-[(2R,5Z)-2-Carboxy-4-methylthiazol-5(2H)-ylidene]ethyl phosphate. 1-Deoxy-D-xylulose 5-phosphate + Iminoglycine + Thiocarboxy-[sulfur-carrier protein] <=> 2-[(2R,5Z)-2-Carboxy-4-methylthiazol-5(2H)-ylidene]ethyl phosphate + Sulfur-carrier protein + 2 H2O (R10247, EC 2.8.1.10). Catalysed by thiazole synthase: WJ12_01745.
Step 5: 2-[(2R,5Z)-2-Carboxy-4-methylthiazol-5(2H)-ylidene]ethyl phosphate <=> 2-(2-Carboxy-4-methylthiazol-5-yl)ethyl phosphate. Reaction R09977. No gene is listed for this step.
Step 6: New starting compound: Aminoimidazole ribotide <=> 4-Amino-2-methyl-5-(phosphooxymethyl)pyrimidine. Aminoimidazole ribotide + S-Adenosyl-L-methionine <=> 4-Amino-2-methyl-5-(phosphooxymethyl)pyrimidine + 5'-Deoxyadenosine + L-Methionine + Formate + CO (R03472, EC 4.1.99.17). Catalysed by phosphomethylpyrimidine synthase: WJ12_05980.
Step 7: 4-Amino-2-methyl-5-(phosphooxymethyl)pyrimidine <=> 4-Amino-5-hydroxymethyl-2-methylpyrimidine diphosphate. ATP + 4-Amino-2-methyl-5-(phosphooxymethyl)pyrimidine <=> ADP + 4-Amino-5-hydroxymethyl-2-methylpyrimidine diphosphate (R04509, EC 2.7.4.7). Catalysed by hydroxymethylpyrimidine/phosphomethylpyrimidine kinase: WJ12_03925, WJ12_10240.
Step 8: 4-Amino-5-hydroxymethyl-2-methylpyrimidine diphosphate + 2-(2-Carboxy-4-methylthiazol-5-yl)ethyl phosphate <=> Thiamin monophosphate. 4-Amino-5-hydroxymethyl-2-methylpyrimidine diphosphate + 2-(2-Carboxy-4-methylthiazol-5-yl)ethyl phosphate <=> Thiamin monophosphate + Diphosphate + CO2 (R10712, EC 2.5.1.3). Catalysed by thiamine-phosphate pyrophosphorylase: WJ12_01750, WJ12_24380.
Step 9: Thiamin monophosphate <=> Thiamin diphosphate. ATP + Thiamin monophosphate <=> ADP + Thiamin diphosphate (R00617, EC 2.7.4.16). Catalysed by thiamine-monophosphate kinase: WJ12_02770.

Pyridoxal phosphate biosynthesis, erythrose-4P => pyridoxal-P (module M00124, partly present):
Step 1: D-Erythrose 4-phosphate <=> 4-Phospho-D-erythronate. Reaction R01825. No gene is listed for this step.
Step 2: 4-Phospho-D-erythronate <=> 2-Oxo-3-hydroxy-4-phosphobutanoate. Reaction R04210. No gene is listed for this step.
Step 3: 2-Oxo-3-hydroxy-4-phosphobutanoate <=> O-Phospho-4-hydroxy-L-threonine. O-Phospho-4-hydroxy-L-threonine + 2-Oxoglutarate <=> 2-Oxo-3-hydroxy-4-phosphobutanoate + L-Glutamate (R05085, EC 2.6.1.52). Catalysed by phosphoserine aminotransferase: WJ12_04830.
Step 4: O-Phospho-4-hydroxy-L-threonine <=> 2-Amino-3-oxo-4-phosphonooxybutyrate. O-Phospho-4-hydroxy-L-threonine + NAD+ <=> 2-Amino-3-oxo-4-phosphonooxybutyrate + NADH + H+ (R05681, EC 1.1.1.262). Catalysed by 4-hydroxythreonine-4-phosphate dehydrogenase: pdxA (WJ12_13555).
Step 5: 2-Amino-3-oxo-4-phosphonooxybutyrate <=> 3-Amino-2-oxopropyl phosphate. 2-Amino-3-oxo-4-phosphonooxybutyrate <=> 3-Amino-2-oxopropyl phosphate + CO2 (R07406, EC 1.1.1.262). Catalysed by 4-hydroxythreonine-4-phosphate dehydrogenase: pdxA.
Step 6: 3-Amino-2-oxopropyl phosphate <=> Pyridoxine phosphate. 3-Amino-2-oxopropyl phosphate + 1-Deoxy-D-xylulose 5-phosphate <=> Pyridoxine phosphate + Orthophosphate + 2 H2O (R05838, EC 2.6.99.2). Catalysed by pyridoxine 5-phosphate synthase: WJ12_05310.
Step 7: Pyridoxine phosphate <=> Pyridoxal phosphate. Pyridoxine phosphate + Oxygen <=> Hydrogen peroxide + Pyridoxal phosphate (R00278, EC 1.4.3.5). Catalysed by pyridoxamine 5'-phosphate oxidase: WJ12_08535, WJ12_12905, WJ12_22620.

GABA (gamma-Aminobutyrate) shunt (module M00027, partly present):
Step 1: L-Glutamate <=> 4-Aminobutanoate. Reaction R00261. No gene is listed for this step.
Step 2: 4-Aminobutanoate <=> Succinate semialdehyde. 4-Aminobutanoate + 2-Oxoglutarate <=> Succinate semialdehyde + L-Glutamate (R01648, EC 2.6.1.19). Catalysed by 4-aminobutyrate aminotransferase: WJ12_32820. Alternatively: 4-Aminobutanoate + Pyruvate <=> Succinate semialdehyde + L-Alanine (R10178, EC 2.6.1.96). Catalysed by 4-aminobutyrate---pyruvate transaminase: WJ12_19180.
Step 3: Succinate semialdehyde <=> Succinate. Succinate semialdehyde + NAD+ + H2O <=> Succinate + NADH + H+ (R00713, EC 1.2.1.16). Catalysed by succinate-semialdehyde dehydrogenase / glutarate-semialdehyde dehydrogenase: gabD (WJ12_19760), WJ12_20060, WJ12_27505, gabD (WJ12_32825), WJ12_33085. Alternatively: Succinate semialdehyde + NADP+ + H2O <=> Succinate + NADPH + H+ (R00714, EC 1.2.1.16, 1.2.1.79). Catalysed by succinate-semialdehyde dehydrogenase / glutarate-semialdehyde dehydrogenase: gabD, WJ12_20060, WJ12_27505, WJ12_33085.

Trehalose biosynthesis, D-glucose-1P => trehalose (module M00565, partly present):
Step 1: D-Glucose 1-phosphate <=> ADP-glucose. Reaction R00948. No gene is listed for this step.
Step 2: ADP-glucose <=> Amylose. Reaction R02421. No gene is listed for this step.
Step 3: Amylose <=> Starch (R02110, EC 2.4.1.18). Catalysed by 1,4-alpha-glucan branching enzyme: WJ12_16880.
Step 4: Starch <=> Maltodextrin. Starch + n H2O <=> (n+1) Maltodextrin (R11261, EC 3.2.1.68). Catalysed by isoamylase: WJ12_16885.
Step 5: Maltodextrin <=> 1-alpha-D-[(1->4)-alpha-D-Glucosyl](n-1)-alpha-D-glucopyranoside (R01824, EC 5.4.99.15). Catalysed by (1->4)-alpha-D-glucan 1-alpha-D-glucosylmutase: WJ12_16900.
Step 6: 1-alpha-D-[(1->4)-alpha-D-Glucosyl](n-1)-alpha-D-glucopyranoside <=> alpha,alpha-Trehalose. 1-alpha-D-[(1->4)-alpha-D-Glucosyl](n-1)-alpha-D-glucopyranoside + H2O <=> alpha,alpha-Trehalose + Maltodextrin (R11256, EC 3.2.1.141). Catalysed by maltooligosyltrehalose trehalohydrolase: WJ12_16890.

Ketone body biosynthesis, acetyl-CoA => acetoacetate/3-hydroxybutyrate/acetone (module M00088, partly present):
Step 1: Acetyl-CoA <=> Acetoacetyl-CoA. Reaction R00238 (WJ12_08975, WJ12_09540, WJ12_13870, WJ12_18095, WJ12_18670, WJ12_13605), as in step 28 of module M00087.
Step 2: Acetoacetyl-CoA + Acetyl-CoA <=> (S)-3-Hydroxy-3-methylglutaryl-CoA. Reaction R01978. No gene is listed for this step.
